Pyruvate metabolism in Escherichia coli 2730450
Subsystem of AGORA2 Escherichia coli 2730450, a genome-scale metabolic model of Escherichia coli 2730450, version 2.01. It holds 34 reactions and 61 genes.

1. L-Citramalyl-CoA hydro-lyase (3SCITMCOAHL)
   (3S)-citramalyl-CoA(5-) <-> Water + itaconyl-CoA(5-)  (cytosol)
   Genes: EC2730450_RS21870

2. aldehyde dehydrogenase (aminoacetaldehyde, nad[c]) (AACGLYDH), EC 1.2.1.3
   Aminoacetaldehyde + Water + Nicotinamide adenine dinucleotide <-> Glycine + 2 proton + Nicotinamide adenine dinucleotide - reduced  (cytosol)
   Genes: WP_000153502.1 or WP_000183980.1

3. (R)-Acetoin racemase (ACTNR)
   (R)-Acetoin <-> (S)-Acetoin  (cytosol)
   Genes: WP_000816280.1 or EC2730450_RS19895

4. 2-Oxogluterate synthase (AKGS), EC 1.2.4.2, 1.8.1.4, 2.3.1.61
   Carbon dioxide + Nicotinamide adenine dinucleotide - reduced + Succinyl-CoA -> 2-Oxoglutarate + Coenzyme A + Nicotinamide adenine dinucleotide  (cytosol)
   Genes: EC2730450_RS05360 or EC2730450_RS05365

5. alcohol dehydrogenase (glycerol) (ALCD19), EC 1.1.1.1
   D-Glyceraldehyde + proton + Nicotinamide adenine dinucleotide - reduced <-> Glycerol + Nicotinamide adenine dinucleotide  (cytosol)
   Genes: EC2730450_RS21210 or WP_000061766.1 or WP_001058802.1 or EC2730450_RS24770 or EC2730450_RS09640 or EC2730450_RS08205

6. Lactaldehyde Dehydrogenase (LCADi), EC 1.2.1.22
   Water + (S)-lactaldehyde + Nicotinamide adenine dinucleotide -> 2 proton + L-lactate + Nicotinamide adenine dinucleotide - reduced  (cytosol)
   Genes: EC2730450_RS21205

7. S lactate acetaldehyde lyase formate forming (LACL)
   L-lactate -> Acetaldehyde + Formate  (cytosol)
   Genes: EC2730450_RS25970

8. acetaldehyde dehydrogenase (acetylating) (ACALD), EC 1.2.1.10
   Acetaldehyde + Coenzyme A + Nicotinamide adenine dinucleotide <-> Acetyl-CoA + proton + Nicotinamide adenine dinucleotide - reduced  (cytosol)
   Genes: WP_000044314.1 or EC2730450_RS14560 or EC2730450_RS08205

9. Acetyl-CoA:carbon-dioxide ligase (ADP-forming) (ACCOACL), EC 6.4.1.2
   Acetyl-CoA + Carboxybiotin-carboxyl-carrier protein -> Holocarboxylase (biotin covalent bound to Lys residue of apoC) + Malonyl-CoA  (cytosol)
   Genes: EC2730450_RS02515 and EC2730450_RS13970

10. Pyruvate-flavodoxin oxidoreductase (EC 1.2.7.-) (POR4), EC 1.2.7.1
   Acetyl-CoA + Carbon dioxide + Reduced ferredoxin <-> Coenzyme A + Oxidized ferredoxin + proton + Pyruvate  (cytosol)
   Genes: EC2730450_RS09070

11. 2-aceto-2-hydroxybutanoate synthase (ACHBS), EC 2.2.1.6
   2-Oxobutanoate + proton + Pyruvate -> (S)-2-Aceto-2-hydroxybutanoate + Carbon dioxide  (cytosol)
   Genes: WP_001387298.1

12. 4-hydroxy-2-oxohexanoate pyruvate-lyase (propanal-forming) (HOHPL)
   Propanal + Pyruvate <-> 4-Hydroxy-2-oxohexanoate  (cytosol)
   Genes: WP_001393788.1 or EC2730450_RS03500

13. D-Lactate Dehydrogenase (LDH_D), EC 1.1.1.28
   D-lactate + Nicotinamide adenine dinucleotide <-> proton + Nicotinamide adenine dinucleotide - reduced + Pyruvate  (cytosol)
   Genes: (EC2730450_RS12975 or WP_001394486.1 or EC2730450_RS09085) or (WP_001394486.1 or EC2730450_RS09085 or EC2730450_RS12975)

14. pyruvate formate lyase (PFL), EC 2.3.1.54
   Coenzyme A + Pyruvate -> Acetyl-CoA + Formate  (cytosol)
   Genes: (EC2730450_RS06010 or EC2730450_RS27205 or EC2730450_RS23185 or EC2730450_RS18535) or (EC2730450_RS23190 or EC2730450_RS06015 or EC2730450_RS06420)

15. phosphotransacetylase (PTAr), EC 2.3.1.8
   Acetyl-CoA + hydrogenphosphate <-> Acetyl phosphate + Coenzyme A  (cytosol)
   Genes: WP_001394584.1 or WP_001394544.1 or EC2730450_RS13875

16. acetate kinase (ACKr), EC 2.7.2.1
   Acetate + ATP <-> Acetyl phosphate + ADP  (cytosol)
   Genes: WP_000095707.1 or EC2730450_RS13870

17. acylphosphatase (2) (ACYP_2), EC 3.6.1.7
   Acetyl phosphate + Water -> Acetate + proton + hydrogenphosphate  (cytosol)
   Genes: EC2730450_RS06765

18. Pyrophosphate:acetate phosphotransferase (PPIACPT)
   Acetate + Diphosphate -> Acetyl phosphate + hydrogenphosphate  (cytosol)
   Genes: WP_000855376.1 or EC2730450_RS04420

19. Formate-hydrogen lyase (FHL), EC 1.2.1.2, 1.12.1.2
   Formate + proton -> Carbon dioxide + Hydrogen  (cytosol)

20. pyruvate oxidase (POX), EC 1.2.2.2
   Water + Pyruvate + Ubiquinone-8 -> Acetate + Carbon dioxide + Ubiquinol-8  (cytosol)
   Genes: EC2730450_RS06255

21. pyruvate oxidase (PYROX), EC 1.2.3.3
   proton + O2 + hydrogenphosphate + Pyruvate -> Acetyl phosphate + Carbon dioxide + Hydrogen peroxide  (cytosol)
   Genes: WP_001394014.1

22. L-Lactate dehydrogenase, irreversible (L_LACD)
   2 Ferricytochrome c + L-lactate -> 2 Ferrocytochrome C + 2 proton + Pyruvate  (cytosol)
   Genes: EC2730450_RS21315

23. L-Lactate dehydrogenase (ubiquinone) (L_LACD2), EC 1.1.2.3
   L-lactate + Ubiquinone-8 -> Pyruvate + Ubiquinol-8  (cytosol)
   Genes: EC2730450_RS21315

24. L-Lactate dehydrogenase (menaquinone) (L_LACD3), EC 1.1.2.3
   L-lactate + Menaquinone 8 -> Menaquinol 8 + Pyruvate  (cytosol)
   Genes: EC2730450_RS21315

25. Lactaldehyde reductase (glycolaldehyde) (LCAR2)
   glycolaldehyde + proton + Nicotinamide adenine dinucleotide - reduced <-> 1,2-Ethanediol + Nicotinamide adenine dinucleotide  (cytosol)
   Genes: EC2730450_RS16470 or WP_000013588.1

26. Malic Enzyme (NADP) (ME2), EC 1.1.1.40
   L-malate + Nicotinamide adenine dinucleotide phosphate -> Carbon dioxide + Nicotinamide adenine dinucleotide phosphate - reduced + Pyruvate  (cytosol)
   Genes: EC2730450_RS14600 or WP_001394587.1

27. Dihydroxyacetone phosphotransferase (DHAPT), EC 2.7.1.121
   glycerone + Phosphoenolpyruvate -> Dihydroxyacetone phosphate + Pyruvate  (cytosol)
   Genes: EC2730450_RS07985 or EC2730450_RS07985 or EC2730450_RS07985 or EC2730450_RS07990 or EC2730450_RS07985 or EC2730450_RS07995

28. Methylglyoxal Synthase (MGSA), EC 4.2.3.3
   Dihydroxyacetone phosphate -> methylglyoxal + hydrogenphosphate  (cytosol)
   Genes: EC2730450_RS06735 or WP_000424181.1

29. Lactoylglutathione Lyase (LGTHL), EC 4.4.1.5
   Reduced glutathione + methylglyoxal -> (R)-S-lactoylglutathionate(1-)  (cytosol)
   Genes: EC2730450_RS10595 or WP_001394332.1

30. Hydroxyacylglutathione Hydrolase (GLYOX), EC 3.1.2.6
   Water + (R)-S-lactoylglutathionate(1-) -> Reduced glutathione + proton + D-lactate  (cytosol)
   Genes: EC2730450_RS02635 or WP_001052709.1

31. D-Lactate dehydrogenase irreversible (D_LACD), EC 1.1.2.4, 1.1.2.5
   2 Ferricytochrome c + D-lactate -> 2 Ferrocytochrome C + 2 proton + Pyruvate  (cytosol)
   Genes: EC2730450_RS09085 or WP_001394486.1 or EC2730450_RS12975

32. D-lactate dehydrogenase (LDH_D2), EC 1.1.2.4
   D-lactate + Ubiquinone-8 -> Pyruvate + Ubiquinol-8  (cytosol)
   Genes: WP_001394486.1 or EC2730450_RS09085 or EC2730450_RS12975

33. phosphoenolpyruvate carboxylase (PPC), EC 4.1.1.31
   Carbon dioxide + Water + Phosphoenolpyruvate -> proton + Oxaloacetate + hydrogenphosphate  (cytosol)
   Genes: EC2730450_RS23210 or WP_001385005.1

34. Pyrophosphate:oxaloacetate carboxy-lyase (transphosphorylating) (PPIOAACL)
   Oxaloacetate + Diphosphate -> Carbon dioxide + Phosphoenolpyruvate + hydrogenphosphate  (cytosol)
   Genes: WP_000122080.1 or EC2730450_RS16985

Genes: EC2730450_RS21870, WP_000153502.1, WP_000183980.1, WP_000044314.1, EC2730450_RS14560, EC2730450_RS08205, EC2730450_RS02515, EC2730450_RS13970, WP_001387298.1, WP_000095707.1, EC2730450_RS13870, WP_000816280.1, EC2730450_RS19895, EC2730450_RS06765, EC2730450_RS05360, EC2730450_RS05365, EC2730450_RS21210, WP_000061766.1, WP_001058802.1, EC2730450_RS24770, EC2730450_RS09640, EC2730450_RS07985, EC2730450_RS07990, EC2730450_RS07995, EC2730450_RS09085, WP_001394486.1, EC2730450_RS12975, EC2730450_RS02635, WP_001052709.1, WP_001393788.1, EC2730450_RS03500, EC2730450_RS25970, EC2730450_RS21205, EC2730450_RS16470, WP_000013588.1, EC2730450_RS10595, WP_001394332.1, EC2730450_RS21315, EC2730450_RS14600, WP_001394587.1, EC2730450_RS06735, WP_000424181.1, EC2730450_RS06010, EC2730450_RS27205, EC2730450_RS23185, EC2730450_RS18535, EC2730450_RS23190, EC2730450_RS06015, EC2730450_RS06420, EC2730450_RS09070, EC2730450_RS06255, EC2730450_RS23210, WP_001385005.1, WP_000855376.1, EC2730450_RS04420, WP_000122080.1, EC2730450_RS16985, WP_001394584.1, WP_001394544.1, EC2730450_RS13875, WP_001394014.1